One subsystem of EMBL GEMs Bacillus simplex SH B26, a genome-scale metabolic model of Bacillus simplex SH B26: 3 reactions and 5 genes.
The model file names no subsystems; reactions are grouped by the subsystem or pathway that their identifiers have in BiGG, VMH, KEGG or MetaCyc, so a group may be only a fragment of its pathway.

1. Glycolate oxidase, EC 1.1.3.15
   Glycolate + O2 -> Glyoxylate + Hydrogen peroxide  (cytosol)
   Genes: WP_061462546.1 or WP_061464330.1

2. Glyoxylate oxidase
   Glyoxylate + H2O + NAD+ -> 2 H+ + NADH + Oxalate  (cytosol)
   Genes: WP_061462174.1 or WP_061466047.1

3. Glycine oxidase, EC 1.4.3.19, 1.4.3.3
   Glycine + H2O + O2 -> Glyoxylate + Hydrogen peroxide + Ammonium  (cytosol)
   Genes: WP_061462976.1

Genes: WP_061462174.1, WP_061466047.1, WP_061462546.1, WP_061464330.1, WP_061462976.1

Subsystem: Glyoxylate and dicarboxylate metabolism